1759399.3 (emmamglass/Bacterial_Pathogens_GENRE_Database): Lysine biosynthesis
Organism: Streptococcus sp. A12
11 reactions and 16 genes.
The model file names no subsystems; reactions are grouped by the subsystem or pathway that their identifiers have in BiGG, VMH, KEGG or MetaCyc, so a group may be only a fragment of its pathway.
Gene identifiers with a prefix, such as sst:SSUST3_0784, appear to be sequence matches in KEGG and can belong to other species.

1. N-Succinyl-LL-2,6-diaminoheptanedioate amidohydrolase (rxn01973_c), EC 3.5.1.18
   N-Succinyl-L-2,6-diaminopimelate + H2O <=> Succinate + LL-2,6-Diaminopimelate  (cytosol)
   Genes: sst:SSUST3_0784 or teu:TEU_01310 or stra:ATM98_04900 or stc:str1127

2. N6-Acetyl-LL-2,6-diaminoheptanedioate amidohydrolase (rxn01972_c), EC 3.5.1.47
   N-acetyl-LL-2,6-diaminopimelate + H2O <=> LL-2,6-Diaminopimelate + Acetate  (cytosol)
   Genes: stra:ATM98_06265

3. DAPE (rxn27789_c), EC 5.1.1.7
   LL-2,6-Diaminopimelate <=> meso-2,6-Diaminopimelate  (cytosol)

4. DAP-decarboxylase (rxn27788_c), EC 4.1.1.20
   meso-2,6-Diaminopimelate + H+ => CO2 + L-Lysine  (cytosol)
   Genes: stra:ATM98_04670 or caer:CSV91_01285

5. Udp-N-Acetylmuramoyl-L-Alanyl-D-Glutamate:(L)-Meso-2,6-Diaminoheptanedioate Gamma-Ligase (Adp-Forming) (rxn02011_c), EC 6.3.2.13
   ATP + meso-2,6-Diaminopimelate + UDP-N-acetylmuramoyl-L-alanyl-D-glutamate => UDP-N-acetylmuramoyl-L-alanyl-D-gamma-glutamyl-meso-2-6-diaminopimelate + ADP + Phosphate + H+  (cytosol)
   Genes: smur:BWP33_05770

6. UDP-N-acetylmuramoyl-L-alanyl-D-glutamyl-meso-2,6-diaminopimeloyl-D-alanyl-D-alanine synthetase (rxn13914_c), EC 6.3.2.10, 6.3.2.15
   Ala-Ala + UDP-N-acetylmuramoyl-L-alanyl-D-gamma-glutamyl-meso-2-6-diaminopimelate + ATP <=> UDP-N-acetylmuramoyl-L-alanyl-D-glutamyl-6-carboxy-L-lysyl-D-alanyl- D-alanine + ADP + Phosphate + H+  (cytosol)
   Genes: dsf:UWK_01734 or stra:ATM98_00825 or halk:CUU95_12670 or slac:SKTS_14590

7. (S)-2,3,4,5-tetrahydropyridine-2,6-dicarboxylate:NAD(P)+ oxidoreductase (rxn27816_c), EC 1.3.1.26
   tetrahydrodipicolinate + NAD <=> Dihydrodipicolinate + NADH + H+  (cytosol)
   Genes: stra:ATM98_02745

8. (S)-2,3,4,5-tetrahydropyridine-2,6-dicarboxylate:NAD(P)+ oxidoreductase (rxn27815_c), EC 1.3.1.26
   NADP + tetrahydrodipicolinate <=> NADPH + H+ + Dihydrodipicolinate  (cytosol)
   Genes: stra:ATM98_02745

9. Acetyl-L,L-diaminopimelate aminotransferase (rxn03086_c), EC 2.6.1.-
   2-Oxoglutarate + N-acetyl-LL-2,6-diaminopimelate <=> L-2-Acetamido-6-oxopimelate + L-Glutamate  (cytosol)
   Genes: stra:ATM98_07140

10. 2-Aminoadipic Aminotransferase (rxn17384_c), EC 2.6.1.39
   L-2-Aminoadipate + 2-Oxoglutarate <=> 2-Oxoadipate + L-Glutamate  (cytosol)
   Genes: clb:Clo1100_2190

11. Succinyl-Coa:2,3,4,5-Tetrahydropyridine-2,6-Dicarboxylate N-Succinyltransferase (rxn03031_c), EC 2.3.1.117
   H2O + Succinyl-CoA + tetrahydrodipicolinate <=> N-Succinyl-L-2-amino-6-oxopimelate + CoA  (cytosol)
   Genes: sig:N596_06515